Biosynthesis of cofactors - Prochlorococcus marinus subsp. pastoris CCMP1986 (part 2 of 2)
KEGG pathway pmm01240
Organism: Prochlorococcus marinus subsp. pastoris CCMP1986 (Prokaryotes > Bacteria > Cyanobacteriota > Prochlorococcus)
Derived from the reference map by orthology, which does not show that the pathway is active here.

## Riboflavin biosynthesis, plants and bacteria, GTP => riboflavin/FMN/FAD (module M00125, partly present)
(3) 5-Amino-6-(5'-phosphoribosylamino)uracil => 5-Amino-6-(5'-phospho-D-ribitylamino)uracil. 5-Amino-6-(5'-phospho-D-ribitylamino)uracil + NADP+ <=> 5-Amino-6-(5'-phosphoribosylamino)uracil + NADPH + H+ (R03458, EC 1.1.1.193). Catalysed by diaminohydroxyphosphoribosylaminopyrimidine deaminase / 5-amino-6-(5-phosphoribosylamino)uracil reductase: ribD.
(4) 5-Amino-6-(5'-phospho-D-ribitylamino)uracil => 5-Amino-6-(1-D-ribitylamino)uracil. Reaction R07280. No gene is listed for this step.
(5) New starting compound: D-Ribulose 5-phosphate => L-3,4-Dihydroxybutan-2-one 4-phosphate. D-Ribulose 5-phosphate <=> L-3,4-Dihydroxybutan-2-one 4-phosphate + Formate (R07281, EC 4.1.99.12). Catalysed by 3,4-dihydroxy 2-butanone 4-phosphate synthase / GTP cyclohydrolase II: ribA_ribB.
(6) 5-Amino-6-(1-D-ribitylamino)uracil + L-3,4-Dihydroxybutan-2-one 4-phosphate => 6,7-Dimethyl-8-(D-ribityl)lumazine. 5-Amino-6-(1-D-ribitylamino)uracil + L-3,4-Dihydroxybutan-2-one 4-phosphate <=> 6,7-Dimethyl-8-(D-ribityl)lumazine + 2 H2O + Orthophosphate (R04457, EC 2.5.1.78). Catalysed by 6,7-dimethyl-8-ribityllumazine synthase: ribH (PMM1643).
(7) 6,7-Dimethyl-8-(D-ribityl)lumazine => Riboflavin. 2 6,7-Dimethyl-8-(D-ribityl)lumazine <=> Riboflavin + 5-Amino-6-(1-D-ribitylamino)uracil (R00066, EC 2.5.1.9). Catalysed by riboflavin synthase: ribE (PMM0442).
(8) Riboflavin => FMN. ATP + Riboflavin <=> ADP + FMN (R00549, EC 2.7.1.26). Catalysed by riboflavin kinase / FMN adenylyltransferase: ribF (PMM1273).
(9) FMN => FAD. ATP + FMN <=> Diphosphate + FAD (R00161, EC 2.7.7.2). Catalysed by riboflavin kinase / FMN adenylyltransferase: ribF.

## Cobalamin biosynthesis, cobyrinate a,c-diamide => cobalamin (module M00122, partly present)
(1) Cob(II)yrinate a,c diamide => Adenosyl cobyrinate a,c diamide. 2 ATP + 2 Cob(II)yrinate a,c diamide + [Reduced NADPH---hemoprotein reductase] <=> 2 Triphosphate + 2 Adenosyl cobyrinate a,c diamide + [Oxidized NADPH---hemoprotein reductase] (R12184, EC 2.5.1.17). Catalysed by cob(I)alamin adenosyltransferase: PMM0245; cob(I)alamin adenosyltransferase: cobO (PMM0523), PMM1570.
(2) Adenosyl cobyrinate a,c diamide => Adenosyl cobyrinate hexaamide. Adenosyl cobyrinate a,c diamide + 4 L-Glutamine + 4 ATP + 4 H2O <=> Adenosyl cobyrinate hexaamide + 4 L-Glutamate + 4 Orthophosphate + 4 ADP (R05225, EC 6.3.5.10). Catalysed by adenosylcobyric acid synthase: cobB (PMM1160).
(3) Adenosyl cobyrinate hexaamide => Adenosyl cobinamide. ATP + Adenosyl cobyrinate hexaamide + (R)-1-Aminopropan-2-ol <=> ADP + Orthophosphate + Adenosyl cobinamide (R07302, EC 6.3.1.10). Catalysed by adenosylcobinamide-phosphate synthase: cobD (PMM1316).
(4) Adenosyl cobinamide => Adenosyl cobinamide phosphate. Adenosyl cobinamide + ATP <=> Adenosyl cobinamide phosphate + ADP (R05221, EC 2.7.1.156). Catalysed by adenosylcobinamide kinase / adenosylcobinamide-phosphate guanylyltransferase: cobU_cobP (PMM0863). Alternatively: Adenosyl cobinamide + GTP <=> Adenosyl cobinamide phosphate + GDP (R06558, EC 2.7.1.156). Catalysed by adenosylcobinamide kinase / adenosylcobinamide-phosphate guanylyltransferase: cobU_cobP.
Alternative to steps 3-4: Adenosyl cobyrinate hexaamide => Adenosyl cobinamide phosphate. Adenosyl cobyrinate hexaamide + D-1-Aminopropan-2-ol O-phosphate + ATP <=> Adenosyl cobinamide phosphate + ADP + Orthophosphate (R06529, EC 6.3.1.10). Catalysed by adenosylcobinamide-phosphate synthase: cobD.
(5) Adenosyl cobinamide phosphate => Adenosine-GDP-cobinamide. Adenosyl cobinamide phosphate + GTP <=> Adenosine-GDP-cobinamide + Diphosphate (R05222, EC 2.7.7.62). Catalysed by adenosylcobinamide kinase / adenosylcobinamide-phosphate guanylyltransferase: cobU_cobP.
(6) New starting compound: Dimethylbenzimidazole => N1-(5-Phospho-alpha-D-ribosyl)-5,6-dimethylbenzimidazole. Reaction R04148. No gene is listed for this step.
(7) N1-(5-Phospho-alpha-D-ribosyl)-5,6-dimethylbenzimidazole => alpha-Ribazole. Reaction R04594. No gene is listed for this step.
(8) Adenosine-GDP-cobinamide + alpha-Ribazole => Cobamide coenzyme. Cobamide coenzyme + GMP <=> Adenosine-GDP-cobinamide + alpha-Ribazole (R05223, EC 2.7.8.26). Catalysed by adenosylcobinamide-GDP ribazoletransferase: CobS (PMM0270).

## De novo pyrimidine biosynthesis, glutamine (+ PRPP) => UMP (module M00051, partly present)
(1) L-Glutamine => Carbamoyl phosphate. 2 ATP + L-Glutamine + HCO3- + H2O <=> 2 ADP + Orthophosphate + L-Glutamate + Carbamoyl phosphate (R00575, EC 6.3.5.5). Catalysed by carbamoyl-phosphate synthase large subunit: carB (PMM0825); carbamoyl-phosphate synthase small subunit: carA (PMM0951).
(2) Carbamoyl phosphate => N-Carbamoyl-L-aspartate. Carbamoyl phosphate + L-Aspartate <=> Orthophosphate + N-Carbamoyl-L-aspartate (R01397, EC 2.1.3.2). Catalysed by aspartate carbamoyltransferase catalytic subunit: pyrB (PMM0233).
(3) N-Carbamoyl-L-aspartate => (S)-Dihydroorotate. (S)-Dihydroorotate + H2O <=> N-Carbamoyl-L-aspartate (R01993, EC 3.5.2.3). Catalysed by dihydroorotase: PMM0514, pyrC (PMM0569).
(4) (S)-Dihydroorotate => Orotate. (S)-Dihydroorotate + Quinone <=> Orotate + Hydroquinone (R01868, EC 1.3.5.2). Catalysed by dihydroorotate dehydrogenase: pyrD (PMM0199).
(5) Orotate + 5-Phospho-alpha-D-ribose 1-diphosphate => Orotidine 5'-phosphate. Orotidine 5'-phosphate + Diphosphate <=> Orotate + 5-Phospho-alpha-D-ribose 1-diphosphate (R01870, EC 2.4.2.10). Catalysed by orotate phosphoribosyltransferase: pyrE (PMM0275).
(6) Orotidine 5'-phosphate => UMP. Orotidine 5'-phosphate <=> UMP + CO2 (R00965, EC 4.1.1.23). Catalysed by orotidine-5'-phosphate decarboxylase: pyrF (PMM1328).

## Thiamine biosynthesis, prokaryotes, AIR (+ DXP/glycine) => TMP/TPP (module M00895, partly present)
(1) Sulfur-carrier protein => Adenylyl-[sulfur-carrier protein]. Reaction R07459. No gene is listed for this step.
(2) Adenylyl-[sulfur-carrier protein] => Thiocarboxy-[sulfur-carrier protein]. Reaction R07461. No gene is listed for this step.
(3) New starting compound: Glycine => Iminoglycine. Glycine + Oxygen <=> Iminoglycine + Hydrogen peroxide (R07463, EC 1.4.3.19). Catalysed by glycine oxidase: thiO (PMM0047).
(4) 1-Deoxy-D-xylulose 5-phosphate + Iminoglycine + Thiocarboxy-[sulfur-carrier protein] => 2-[(2R,5Z)-2-Carboxy-4-methylthiazol-5(2H)-ylidene]ethyl phosphate. 1-Deoxy-D-xylulose 5-phosphate + Iminoglycine + Thiocarboxy-[sulfur-carrier protein] <=> 2-[(2R,5Z)-2-Carboxy-4-methylthiazol-5(2H)-ylidene]ethyl phosphate + Sulfur-carrier protein + 2 H2O (R10247, EC 2.8.1.10). Catalysed by thiazole synthase: thiG (PMM1664).
(5) 2-[(2R,5Z)-2-Carboxy-4-methylthiazol-5(2H)-ylidene]ethyl phosphate => 2-(2-Carboxy-4-methylthiazol-5-yl)ethyl phosphate. Reaction R09977. No gene is listed for this step.
(6) New starting compound: Aminoimidazole ribotide => 4-Amino-2-methyl-5-(phosphooxymethyl)pyrimidine. Aminoimidazole ribotide + S-Adenosyl-L-methionine <=> 4-Amino-2-methyl-5-(phosphooxymethyl)pyrimidine + 5'-Deoxyadenosine + L-Methionine + Formate + CO (R03472, EC 4.1.99.17). Catalysed by phosphomethylpyrimidine synthase: thiC (PMM1611).
(7) 4-Amino-2-methyl-5-(phosphooxymethyl)pyrimidine => 4-Amino-5-hydroxymethyl-2-methylpyrimidine diphosphate. ATP + 4-Amino-2-methyl-5-(phosphooxymethyl)pyrimidine <=> ADP + 4-Amino-5-hydroxymethyl-2-methylpyrimidine diphosphate (R04509, EC 2.7.4.7). Catalysed by hydroxymethylpyrimidine/phosphomethylpyrimidine kinase: thiD (PMM0358).
(8) 4-Amino-5-hydroxymethyl-2-methylpyrimidine diphosphate + 2-(2-Carboxy-4-methylthiazol-5-yl)ethyl phosphate => Thiamin monophosphate. 4-Amino-5-hydroxymethyl-2-methylpyrimidine diphosphate + 2-(2-Carboxy-4-methylthiazol-5-yl)ethyl phosphate <=> Thiamin monophosphate + Diphosphate + CO2 (R10712, EC 2.5.1.3). Catalysed by thiamine-phosphate pyrophosphorylase: thiE (PMM1274).
(9) Thiamin monophosphate => Thiamin diphosphate. ATP + Thiamin monophosphate <=> ADP + Thiamin diphosphate (R00617, EC 2.7.4.16). Catalysed by thiamine-monophosphate kinase: thiL (PMM0024).

## Pyridoxal phosphate biosynthesis, erythrose-4P => pyridoxal-P (module M00124, partly present)
(1) D-Erythrose 4-phosphate <=> 4-Phospho-D-erythronate. Reaction R01825. No gene is listed for this step.
(2) 4-Phospho-D-erythronate <=> 2-Oxo-3-hydroxy-4-phosphobutanoate. Reaction R04210. No gene is listed for this step.
(3) 2-Oxo-3-hydroxy-4-phosphobutanoate <=> O-Phospho-4-hydroxy-L-threonine. Reaction R05085. No gene is listed for this step.
(4) O-Phospho-4-hydroxy-L-threonine => 2-Amino-3-oxo-4-phosphonooxybutyrate. O-Phospho-4-hydroxy-L-threonine + NAD+ <=> 2-Amino-3-oxo-4-phosphonooxybutyrate + NADH + H+ (R05681, EC 1.1.1.262). Catalysed by 4-hydroxythreonine-4-phosphate dehydrogenase: pdxA (PMM0028).
(5) 2-Amino-3-oxo-4-phosphonooxybutyrate => 3-Amino-2-oxopropyl phosphate. 2-Amino-3-oxo-4-phosphonooxybutyrate <=> 3-Amino-2-oxopropyl phosphate + CO2 (R07406, EC 1.1.1.262). Catalysed by 4-hydroxythreonine-4-phosphate dehydrogenase: pdxA.
(6) 3-Amino-2-oxopropyl phosphate => Pyridoxine phosphate. 3-Amino-2-oxopropyl phosphate + 1-Deoxy-D-xylulose 5-phosphate <=> Pyridoxine phosphate + Orthophosphate + 2 H2O (R05838, EC 2.6.99.2). Catalysed by pyridoxine 5-phosphate synthase: pdxJ (PMM1107).
(7) Pyridoxine phosphate => Pyridoxal phosphate. Pyridoxine phosphate + Oxygen <=> Hydrogen peroxide + Pyridoxal phosphate (R00278, EC 1.4.3.5). Catalysed by pyridoxamine 5'-phosphate oxidase: PMM1358.

## C1-unit interconversion, prokaryotes (module M00140, partly present)
(1) Tetrahydrofolate => 5,10-Methylenetetrahydrofolate. 5,10-Methylenetetrahydrofolate + Glycine + H2O <=> Tetrahydrofolate + L-Serine (R00945, EC 2.1.2.1). Catalysed by glycine hydroxymethyltransferase: glyA (PMM0258).
(2) 5,10-Methylenetetrahydrofolate <=> 5,10-Methenyltetrahydrofolate. 5,10-Methylenetetrahydrofolate + NADP+ <=> 5,10-Methenyltetrahydrofolate + NADPH (R01220, EC 1.5.1.5). Catalysed by methylenetetrahydrofolate dehydrogenase (NADP+) / methenyltetrahydrofolate cyclohydrolase: folD (PMM1069).
(3) 5,10-Methenyltetrahydrofolate <=> 10-Formyltetrahydrofolate. 5,10-Methenyltetrahydrofolate + H2O <=> 10-Formyltetrahydrofolate + H+ (R01655, EC 3.5.4.9). Catalysed by methylenetetrahydrofolate dehydrogenase (NADP+) / methenyltetrahydrofolate cyclohydrolase: folD.
(4) 10-Formyltetrahydrofolate => Tetrahydrofolate. Reaction R00943. No gene is listed for this step.

## Pantothenate biosynthesis, valine/L-aspartate => pantothenate (module M00119, partly present)
(1) L-Valine <=> 3-Methyl-2-oxobutanoic acid. L-Valine + 2-Oxoglutarate <=> 3-Methyl-2-oxobutanoic acid + L-Glutamate (R01214, EC 2.6.1.42). Catalysed by branched-chain amino acid aminotransferase: ilvE (PMM0878).
(2) 3-Methyl-2-oxobutanoic acid => 2-Dehydropantoate. 5,10-Methylenetetrahydrofolate + 3-Methyl-2-oxobutanoic acid + H2O <=> Tetrahydrofolate + 2-Dehydropantoate (R01226, EC 2.1.2.11). Catalysed by 3-methyl-2-oxobutanoate hydroxymethyltransferase: panB (PMM1310).
(3) 2-Dehydropantoate => (R)-Pantoate. Reaction R02472. No gene is listed for this step.
(4) New starting compound: L-Aspartate => beta-Alanine. Reaction R00489. No gene is listed for this step.
(5) (R)-Pantoate + beta-Alanine => Pantothenate. ATP + (R)-Pantoate + beta-Alanine <=> AMP + Diphosphate + Pantothenate (R02473, EC 6.3.2.1). Catalysed by pantoate ligase / CMP/dCMP kinase: panC (PMM1590).

## Further reactions
Chorismate <=> 4-Hydroxybenzoate. 4-Hydroxybenzoate + Pyruvate <=> Chorismate (R01302, EC 4.1.3.40). Catalysed by chorismate lyase: PMM1676.
4-Hydroxybenzoate + all-trans-Polyprenyl diphosphate => 4-Hydroxy-3-polyprenylbenzoate. all-trans-Polyprenyl diphosphate + 4-Hydroxybenzoate <=> 4-Hydroxy-3-polyprenylbenzoate + Diphosphate (R05000, EC 2.5.1.39). Catalysed by 4-hydroxybenzoate polyprenyltransferase: ubiA (PMM0456).
2-Polyprenyl-6-methoxyphenol => 2-Methoxy-6-all-trans-polyprenyl-1,4-benzoquinol. 2-Polyprenyl-6-methoxyphenol + Oxygen <=> 2-Methoxy-6-all-trans-polyprenyl-1,4-benzoquinol + H2O (R12658, EC 1.14.13.-). Catalysed by 2-octaprenyl-6-methoxyphenol hydroxylase: ubiH (PMM0834).
Coproporphyrin III => Fe-coproporphyrin III. Fe-coproporphyrin III + 2 H+ <=> Coproporphyrin III + Fe2+ (R11329, EC 4.99.1.9). Catalysed by protoporphyrin/coproporphyrin ferrochelatase: PMM0525.
D-Mannose 1-phosphate => GDP-mannose. GTP + D-Mannose 1-phosphate <=> Diphosphate + GDP-mannose (R00885, EC 2.7.7.13). Catalysed by mannose-1-phosphate guanylyltransferase: PMM1216.
7,8-Dihydroneopterin => 6-(Hydroxymethyl)-7,8-dihydropterin. 7,8-Dihydroneopterin <=> Glycolaldehyde + 6-(Hydroxymethyl)-7,8-dihydropterin (R03504, EC 4.1.2.25). Catalysed by 7,8-dihydroneopterin aldolase/epimerase/oxygenase: folB (PMM0591).
6-(Hydroxymethyl)-7,8-dihydropterin => Dihydropteroate. 6-(Hydroxymethyl)-7,8-dihydropterin + 4-Aminobenzoate <=> Dihydropteroate + H2O (R03066, EC 2.5.1.15). Catalysed by dihydropteroate synthase: folP (PMM0830).
6-Hydroxymethyl-7,8-dihydropterin diphosphate => Dihydropteroate. 6-Hydroxymethyl-7,8-dihydropterin diphosphate + 4-Aminobenzoate <=> Diphosphate + Dihydropteroate (R03067, EC 2.5.1.15). Catalysed by dihydropteroate synthase: folP.
Dihydropteroate => Dihydrofolate. ATP + Dihydropteroate + L-Glutamate <=> ADP + Orthophosphate + Dihydrofolate (R02237, EC 6.3.2.12, 6.3.2.17). Catalysed by dihydrofolate synthase / folylpolyglutamate synthase: folC (PMM1302).
UDP-glucose => UDP-glucuronate. UDP-glucose + H2O + 2 NAD+ <=> UDP-glucuronate + 2 NADH + 2 H+ (R00286, EC 1.1.1.22). Catalysed by UDPglucose 6-dehydrogenase: ugd (PMM1261).
(2R)-O-Phospho-3-sulfolactate => (2R)-3-Sulfolactate. (2R)-O-Phospho-3-sulfolactate + H2O <=> (2R)-3-Sulfolactate + Orthophosphate (R05789, EC 3.1.3.71). Catalysed by 2-phosphosulfolactate phosphatase: PMM0614.
3-Aminopropanal => beta-Alanine. 3-Aminopropanal + NAD+ + H2O <=> beta-Alanine + NADH + H+ (R00904, EC 1.2.1.3). Catalysed by aldehyde dehydrogenase (NAD+): PMM0331.
8-Amino-7-(carboxyamino)nonanoate => Dethiobiotin. 8-Amino-7-(carboxyamino)nonanoate + ATP <=> Dethiobiotin + ADP + Orthophosphate (R12934, EC 6.3.3.3). Catalysed by dethiobiotin synthetase: BioD.
gamma-L-Glutamyl-L-cysteine => Glutathione. ATP + gamma-L-Glutamyl-L-cysteine + Glycine <=> ADP + Orthophosphate + Glutathione (R00497, EC 6.3.2.3). Catalysed by glutathione synthase: gshB (PMM0178).
2-Methyl-6-solanyl-1,4-benzoquinol => Plastoquinol-9. S-Adenosyl-L-methionine + 2-Methyl-6-solanyl-1,4-benzoquinol <=> S-Adenosyl-L-homocysteine + Plastoquinol-9 (R10709, EC 2.1.1.295). Catalysed by MPBQ/MSBQ methyltransferase: PMM1505.
Chorismate => 4-Amino-4-deoxychorismate. Chorismate + L-Glutamine <=> 4-Amino-4-deoxychorismate + L-Glutamate (R01716, EC 2.6.1.85). Catalysed by para-aminobenzoate synthetase component II: pabA (PMM0184); para-aminobenzoate synthetase component I: PMM1692.
2-Methyl-6-phytylquinol => 2,3-Dimethyl-5-phytylquinol. 2-Methyl-6-phytylquinol + S-Adenosyl-L-methionine <=> 2,3-Dimethyl-5-phytylquinol + S-Adenosyl-L-homocysteine (R07501, EC 2.1.1.295). Catalysed by MPBQ/MSBQ methyltransferase: PMM1505.
Heme => Heme O. Heme + H2O + trans,trans-Farnesyl diphosphate <=> Heme O + Diphosphate (R07411, EC 2.5.1.141). Catalysed by heme o synthase: ctaB (PMM0448).
Heme O => Heme A. Heme O + H2O + 2 Acceptor <=> Heme A + 2 Reduced acceptor (R07412, EC 1.17.99.9). Catalysed by heme a synthase: PMM0447.
GTP => 7,8-Dihydroneopterin 3'-triphosphate. GTP + H2O <=> 7,8-Dihydroneopterin 3'-triphosphate + Formate (R00424, EC 3.5.4.16). Catalysed by GTP cyclohydrolase IA: folE (PMM0536).
7,8-Dihydroneopterin 3'-triphosphate => 6-Pyruvoyltetrahydropterin. 7,8-Dihydroneopterin 3'-triphosphate <=> 6-Pyruvoyltetrahydropterin + Triphosphate (R04286, EC 4.2.3.12). Catalysed by 6-pyruvoyltetrahydropterin/6-carboxytetrahydropterin synthase: PMM0106, PMM0579.
4-Methyl-5-(2-phosphooxyethyl)thiazole + 4-Amino-5-hydroxymethyl-2-methylpyrimidine diphosphate => Thiamin monophosphate. 4-Amino-5-hydroxymethyl-2-methylpyrimidine diphosphate + 4-Methyl-5-(2-phosphooxyethyl)thiazole <=> Diphosphate + Thiamin monophosphate (R03223, EC 2.5.1.3). Catalysed by thiamine-phosphate pyrophosphorylase: thiE.
NAD+ => NADP+. ATP + NAD+ <=> ADP + NADP+ (R00104, EC 2.7.1.23). Catalysed by NAD+ kinase: PMM0156, PMM1269.
Tetrahydrofolate <=> THF-L-glutamate. ATP + Tetrahydrofolate + L-Glutamate <=> ADP + Orthophosphate + THF-L-glutamate (R00942, EC 6.3.2.17). Catalysed by dihydrofolate synthase / folylpolyglutamate synthase: folC.
UDP-glucuronate <=> UDP-D-galacturonate (R01385, EC 5.1.3.6). Catalysed by UDP-glucuronate 4-epimerase: PMM1210.
Thiamine => 5-(2-Hydroxyethyl)-4-methylthiazole + 4-Amino-5-hydroxymethyl-2-methylpyrimidine. Thiamine + H2O <=> 4-Amino-5-hydroxymethyl-2-methylpyrimidine + 5-(2-Hydroxyethyl)-4-methylthiazole + H+ (R02133, EC 3.5.99.2). Catalysed by thiaminase (transcriptional activator TenA): PMM0357.
4-Amino-5-hydroxymethyl-2-methylpyrimidine => 4-Amino-2-methyl-5-(phosphooxymethyl)pyrimidine. ATP + 4-Amino-5-hydroxymethyl-2-methylpyrimidine <=> ADP + 4-Amino-2-methyl-5-(phosphooxymethyl)pyrimidine (R03471, EC 2.7.1.49). Catalysed by hydroxymethylpyrimidine/phosphomethylpyrimidine kinase: thiD.
Enzyme N6-(dihydrolipoyl)lysine <=> Enzyme N6-(lipoyl)lysine. Enzyme N6-(dihydrolipoyl)lysine + NAD+ <=> Enzyme N6-(lipoyl)lysine + NADH + H+ (R07618, EC 1.8.1.4). Catalysed by dihydrolipoyl dehydrogenase: lpdA (PMM1298).
L-Methionine => S-Adenosyl-L-methionine. Orthophosphate + Diphosphate + S-Adenosyl-L-methionine <=> ATP + L-Methionine + H2O (R00177, EC 2.5.1.6). Catalysed by S-adenosylmethionine synthetase: metK (PMM0311).
Cob(I)alamin => Cobamide coenzyme. ATP + Cob(I)alamin <=> Triphosphate + Cobamide coenzyme (R01492, EC 2.5.1.17). Catalysed by cob(I)alamin adenosyltransferase: PMM0245; cob(I)alamin adenosyltransferase: cobO, PMM1570.
L-Cysteine => [Enzyme]-S-sulfanylcysteine. [Enzyme]-cysteine + L-Cysteine <=> [Enzyme]-S-sulfanylcysteine + L-Alanine (R07460, EC 2.8.1.7). Catalysed by cysteine desulfurase: PMM0170, nifS (PMM0887).
Octanoic acid => [Lipoyl-carrier protein E2]-N6-octanoyl-L-lysine. ATP + Octanoic acid + Lipoyl-carrier protein E2 <=> [Lipoyl-carrier protein E2]-N6-octanoyl-L-lysine + AMP + Diphosphate (R12429, EC 6.3.1.20). Catalysed by lipoate---protein ligase: PMM0539.
THF-polyglutamate <=> THF-polyglutamate. ATP + THF-polyglutamate(n) + L-Glutamate <=> ADP + Orthophosphate + THF-polyglutamate(n+1) (R04241, EC 6.3.2.17). Catalysed by dihydrofolate synthase / folylpolyglutamate synthase: folC.

## Other genes on the map
folK (PMM0287): possible 2-amino-4-hydroxy-6-hydroxymethyldihydropteridine pyrophosphokinase [K00950; EC 2.7.6.3]

## Modules complete in this genome
Adenine ribonucleotide biosynthesis, IMP => ADP,ATP (M00049)
Pyrimidine ribonucleotide biosynthesis, UMP => UDP/UTP,CDP/CTP (M00052)
NAD biosynthesis, aspartate => quinolinate => NAD (M00115)
Coenzyme A biosynthesis, pantothenate => CoA (M00120)
Heme biosynthesis, plants and bacteria, glutamate => heme (M00121)
Biotin biosynthesis, pimeloyl-ACP/CoA => biotin (M00123)
Pimeloyl-ACP biosynthesis, BioC-BioH pathway, malonyl-ACP => pimeloyl-ACP (M00572)
Lipoic acid biosynthesis, plants and bacteria, octanoyl-ACP => dihydrolipoyl-E2/H (M00881)
